1382926.3 (emmamglass/PATHGENN): Lysine degradation
Organism: Helicobacter pylori oki828
3 reactions.
The model file names no subsystems; reactions are grouped by the subsystem or pathway that their identifiers have in BiGG, VMH, KEGG or MetaCyc, so a group may be only a fragment of its pathway.

1. L-Lysine 2,3-aminomutase, EC 5.4.3.2
   L-Lysine → L-beta-Lysine  (cytosol)

2. (3S)-3,6-Diaminohexanoate 5,6-aminomutase, EC 5.4.3.3
   L-beta-Lysine → (3S,5S)-3,5-Diaminocaproate  (cytosol)

3. L-erythro-3,5-diaminohexanoate:NAD+ oxidoreductase (deaminating), EC 1.4.1.11
   H2O + NAD + (3S,5S)-3,5-Diaminocaproate → (S)-5-Amino-3-oxohexanoate + NADH + NH3 + H+  (cytosol)